cutin biosynthesis in an organism or community that the file does not name
Subsystem of C_symbiosum (DriesClose/Validation-PaRMMoSaHN), a genome-scale metabolic model of an organism or community that the file does not name. It holds 47 reactions.

1. Butanoate:CoA ligase (AMP-forming) (rxn00873_c0), EC 6.2.1.3
   ATP + CoA + Butyrate => PPi + H+ + AMP + Butyryl-CoA  (cytosol)

2. FACOAL140(ISO) (rxn05247_c0), EC 6.2.1.3
   ATP + CoA + fa1 => PPi + AMP + fa1coa  (cytosol)

3. FACOAL150(anteiso) (rxn05248_c0), EC 6.2.1.3
   ATP + CoA + fa4 => PPi + AMP + fa4coa  (cytosol)

4. FACOAL150(ISO) (rxn05249_c0), EC 6.2.1.3
   ATP + CoA + fa3 => PPi + AMP + fa3coa  (cytosol)

5. FACOAL160(ISO) (rxn05250_c0), EC 6.2.1.3
   ATP + CoA + fa6 => PPi + AMP + fa6coa  (cytosol)

6. FACOAL170(anteiso) (rxn05251_c0), EC 6.2.1.3
   ATP + CoA + fa12 => PPi + AMP + fa12coa  (cytosol)

7. FACOAL170(ISO) (rxn05252_c0), EC 6.2.1.3
   ATP + CoA + fa11 => PPi + AMP + fa11coa  (cytosol)

8. fatty-acid-CoA ligase (decanoate transport via vectoral Co-A coupling) (rxn08448_c0), EC 6.2.1.3
   ATP [cytosol] + CoA [cytosol] + H+ [extracellular space] + Decanoate [extracellular space] => PPi [cytosol] + 2 H+ [cytosol] + AMP [cytosol] + Decanoyl-CoA [cytosol]

9. decanoyl-CoA hydrolase (rxn08439_c0), EC 3.1.2.2
   H2O + Decanoyl-CoA => H+ + CoA + Decanoate  (cytosol)

10. fatty-acid--CoA ligase (decanoate), peroxisomal (rxn09453_c0), EC 6.2.1.3
   ATP + CoA + Decanoate => PPi + H+ + AMP + Decanoyl-CoA  (cytosol)

11. fatty-acid-CoA ligase (dodecanoate transport via vectoral Co-A coupling) (rxn08449_c0), EC 6.2.1.3
   ATP [cytosol] + CoA [cytosol] + H+ [extracellular space] + ddca [extracellular space] => PPi [cytosol] + 2 H+ [cytosol] + AMP [cytosol] + Lauroyl-CoA [cytosol]

12. lauroyl-CoA hydrolase (rxn08440_c0), EC 3.1.2.2
   H2O + Lauroyl-CoA => H+ + CoA + ddca  (cytosol)

13. acyl-coenzyme A ligase (rxn09452_c0), EC 6.2.1.3
   ATP + CoA + ddca => PPi + H+ + AMP + Lauroyl-CoA  (cytosol)

14. fatty-acid-CoA ligase (tetradecanoate transport via vectoral Co-A coupling) (rxn08450_c0), EC 6.2.1.3
   ATP [cytosol] + CoA [cytosol] + H+ [extracellular space] + Myristic acid [extracellular space] => PPi [cytosol] + 2 H+ [cytosol] + AMP [cytosol] + Myristoyl-CoA [cytosol]

15. myristoyl-CoA hydrolase (rxn08441_c0), EC 3.1.2.2
   H2O + Myristoyl-CoA => H+ + CoA + Myristic acid  (cytosol)

16. acyl-coenzyme A ligase (rxn05736_c0), EC 6.2.1.3
   ATP + CoA + Myristic acid => PPi + H+ + AMP + Myristoyl-CoA  (cytosol)

17. fatty-acid-CoA ligase (tetradecenoate transport via vectoral Co-A coupling) (rxn08451_c0), EC 6.2.1.3
   ATP [cytosol] + CoA [cytosol] + H+ [extracellular space] + tetradecenoate [extracellular space] => PPi [cytosol] + H+ [cytosol] + AMP [cytosol] + Tetradecenoyl-CoA [cytosol]

18. fatty-acid-CoA ligase (hexadecanoate transport via vectoral Co-A coupling) (rxn08452_c0), EC 6.2.1.3
   ATP [cytosol] + CoA [cytosol] + H+ [extracellular space] + Palmitate [extracellular space] => PPi [cytosol] + 2 H+ [cytosol] + AMP [cytosol] + Palmitoyl-CoA [cytosol]

19. Palmitoyl-CoA hydrolase (rxn00943_c0), EC 3.1.2.2
   H2O + Palmitoyl-CoA => H+ + CoA + Palmitate  (cytosol)

20. Palmitate:CoA ligase (AMP-forming) (rxn00947_c0), EC 6.2.1.3
   ATP + CoA + Palmitate => PPi + H+ + AMP + Palmitoyl-CoA  (cytosol)

21. fatty-acid-CoA ligase (hexadecenoate transport via vectoral Co-A coupling) (rxn08453_c0), EC 6.2.1.3
   ATP [cytosol] + CoA [cytosol] + H+ [extracellular space] + hexadecenoate [extracellular space] => PPi [cytosol] + H+ [cytosol] + AMP [cytosol] + Hexadecenoyl-CoA [cytosol]

22. fatty-acid-CoA ligase (octadecanoate transport via vectoral Co-A coupling) (rxn08454_c0), EC 6.2.1.3
   ATP [cytosol] + CoA [cytosol] + H+ [extracellular space] + ocdca [extracellular space] => PPi [cytosol] + 2 H+ [cytosol] + AMP [cytosol] + strcoa [cytosol]

23. Stearoyl-CoA hydrolase (rxn08444_c0), EC 3.1.2.2
   H2O + strcoa => H+ + CoA + ocdca  (cytosol)

24. acyl-coenzyme A ligase (rxn09449_c0), EC 6.2.1.3
   ATP + CoA + ocdca => PPi + H+ + AMP + strcoa  (cytosol)

25. fatty-acid-CoA ligase (octadecenoate transport via vectoral Co-A coupling) (rxn08455_c0), EC 6.2.1.3
   ATP [cytosol] + CoA [cytosol] + H+ [extracellular space] + octadecenoate [extracellular space] => PPi [cytosol] + H+ [cytosol] + AMP [cytosol] + Octadecenoyl-CoA [cytosol]

26. fatty-acid-CoA ligase (hexanoate transport via vectoral Co-A coupling) (rxn08456_c0), EC 6.2.1.3
   ATP [cytosol] + CoA [cytosol] + H+ [extracellular space] + Hexanoate [extracellular space] => PPi [cytosol] + 2 H+ [cytosol] + AMP [cytosol] + Hexanoyl-CoA [cytosol]

27. fatty-acid-CoA ligase (octanoate transport via vectoral Co-A coupling) (rxn08457_c0), EC 6.2.1.3
   ATP [cytosol] + CoA [cytosol] + H+ [extracellular space] + octanoate [extracellular space] => PPi [cytosol] + 2 H+ [cytosol] + AMP [cytosol] + Octanoyl-CoA [cytosol]

28. octanoyl-CoA ligase (rxn09444_c0), EC 6.2.1.3
   ATP + CoA + octanoate => PPi + H+ + AMP + Octanoyl-CoA  (cytosol)

29. fatty-acid--CoA ligase (octadecynoate) (rxn09447_c0), EC 6.2.1.3
   ATP + CoA + octadecynoate => PPi + AMP + Octadecynoyl-CoA  (cytosol)

30. fatty-acid--CoA ligase (Iso-C16:1) (rxn10019_c0), EC 6.2.1.3
   ATP + CoA + Fatty acid (Iso-C16:1) <=> PPi + H+ + AMP + Iso-C16:1 CoA  (cytosol)

31. fatty-acid--CoA ligase (anteiso-C17:1) (rxn10020_c0), EC 6.2.1.3
   ATP + CoA + Fatty acid (Anteiso-C17:1) <=> PPi + H+ + AMP + Anteiso-C17:1 CoA  (cytosol)

32. fatty-acid--CoA ligase (Iso-C17:1) (rxn10021_c0), EC 6.2.1.3
   ATP + CoA + Fatty acid (Iso-C17:1) <=> PPi + H+ + AMP + Iso-C17:1 CoA  (cytosol)

33. fatty-acid--CoA ligase (Iso-C14:0) (rxn10404_c0), EC 6.2.1.3
   ATP + CoA + fa1 => PPi + AMP + Iso-C14:0 CoA  (cytosol)

34. fatty-acid--CoA ligase (anteiso-C15:0) (rxn10405_c0), EC 6.2.1.3
   ATP + CoA + fa4 => PPi + AMP + Anteiso-C15:0 CoA  (cytosol)

35. fatty-acid--CoA ligase (Iso-C15:0) (rxn10406_c0), EC 6.2.1.3
   ATP + CoA + fa3 => PPi + AMP + Iso-C15:0 CoA  (cytosol)

36. fatty-acid--CoA ligase (Iso-C16:0) (rxn10407_c0), EC 6.2.1.3
   ATP + CoA + fa6 => PPi + AMP + Iso-C16:0 CoA  (cytosol)

37. fatty-acid--CoA ligase (Iso-C17:0) (rxn10409_c0), EC 6.2.1.3
   ATP + CoA + fa11 => PPi + AMP + Iso-C17:0 CoA  (cytosol)

38. Icosanoyl-CoA hydrolase (rxn11710_c0), EC 3.1.2.2
   H2O + Icosanoyl-CoA => 2 H+ + CoA + Arachidic acid  (cytosol)

39. Oleoyl-CoA hydrolase (rxn11711_c0), EC 3.1.2.2
   H2O + Oleoyl-CoA => H+ + CoA + Oleate  (cytosol)

40. acyl coa transferase (c18:1(c9)) (rxn12282_c0), EC 6.2.1.3
   ATP + CoA + Oleate => PPi + H+ + AMP + cis-octadec-9-enoyl-coa  (cytosol)

41. Linoleoyl-CoA hydrolase (rxn11712_c0), EC 3.1.2.2
   H2O + Linoleoyl-CoA => 2 H+ + CoA + Linoleate  (cytosol)

42. rxn11713 (rxn11713_c0), EC 3.1.2.2
   H2O + alpha-Linolenoyl-CoA => 2 H+ + CoA + Linolenate  (cytosol)

43. rxn11714 (rxn11714_c0), EC 3.1.2.2
   H2O + (5Z,8Z,11Z,14Z,17Z)-Icosapentaenoyl-CoA => 2 H+ + CoA + Eicosapentaenoic acid  (cytosol)

44. rxn11715 (rxn11715_c0), EC 3.1.2.2
   H2O + (4Z,7Z,10Z,13Z,16Z,19Z)-Docosahexaenoyl-CoA => 2 H+ + CoA + Docosahexaenoic acid  (cytosol)

45. rxn11716 (rxn11716_c0), EC 3.1.2.2
   H2O + gamma-Linolenoyl-CoA => 2 H+ + CoA + Gamolenic acid  (cytosol)

46. rxn11717 (rxn11717_c0), EC 3.1.2.2
   H2O + 8,11,14-Icosatrienoyl-CoA => 2 H+ + CoA + 8,11,14-Icosatrienoate  (cytosol)

47. rxn11718 (rxn11718_c0), EC 3.1.2.2
   H2O + Arachidonyl-CoA => 2 H+ + CoA + Arachidonate  (cytosol)